Reactions with no subsystem in Lactobacillus salivarius UCC118
Subsystem of EMBL GEMs Lactobacillus salivarius UCC118, a genome-scale metabolic model of Lactobacillus salivarius UCC118. It holds 11 reactions and 9 genes.

1. Cystathionine b synthase
   L-Homocysteine + L-Serine => H2O + L Cystathionine  (cytosol)
   Genes: YP_534932.1

2. Cystathionine g lyase
   H2O + L Cystathionine => 2-Oxobutanoate + L-Cysteine + Ammonium  (cytosol)
   Genes: YP_534933.1

3. SCYSSL
   2 Reduced glutathione + S-Sulfo-L-cysteine <=> L-Cysteine + Oxidized glutathione + H+ + Sulfite  (cytosol)

4. Biomass reaction
   0.000215957 10-Formyltetrahydrofolate + 0.497466 L-Alanine + 0.000215957 S-Adenosyl-L-methionine + 0.286451 L-Arginine + 0.233442 L-Asparagine + 0.233442 L-Aspartate + 52.4155 ATP + 0.00504062 Calcium + 0.00504062 Chloride + 0.000557809 Coenzyme A + 9.68419e-05 Co2+ + 0.129292 CTP + 0.000686609 Cu2+ + 0.0886878 L-Cysteine + 0.0253397 DATP + 0.0261638 DCTP + 0.0261638 DGTP + 0.0253397 DTTP + 0.000215957 Flavin adenine dinucleotide oxidized + 0.00650293 Fe2+ + 0.00756142 Fe3+ + 0.254849 L-Glutamine + 0.254849 L-Glutamate + 0.59329 Glycine + 0.208303 GTP + 47.0666 H2O + 0.0917461 L-Histidine + 0.281354 L-Isoleucine + 0.189029 Potassium + 0.436303 L-Leucine + 0.332324 L-Lysine + 0.148832 L-Methionine + 0.00840103 Magnesium + 0.000215957 5,10-Methylenetetrahydrofolate + 0.000669178 Mn2+ + 9.68419e-05 Menaquinol 8 + 0.00177318 Nicotinamide adenine dinucleotide + 0.000432883 Nicotinamide adenine dinucleotide phosphate + 0.179414 L-Phenylalanine + 0.214074 L-Proline + 0.000215957 Pyridoxal 5'-phosphate + 0.000215957 Riboflavin + 0.208977 L-Serine + 0.004201 Sulfate + 0.000215957 5,6,7,8-Tetrahydrofolate + 0.000215957 Thiamine diphosphate + 0.245675 L-Threonine + 0.0550478 L-Tryptophan + 0.133541 L-Tyrosine + 0.0968419 Undecaprenyl-diphospho-N-acetylmuramoyl-(N-acetylglucosamine)-L-ala-D-glu-meso-2,6-diaminopimeloyl-D-ala-D-ala + 0.139553 UTP + 0.409798 L-Valine + 0.000330231 Zinc => 52.2462 ADP + 52.2462 H+ + 52.242 Phosphate + 0.749462 Diphosphate  (cytosol)

5. NAD(P)H-flavin oxidoreductase, EC 1.5.1.39
   Reduced FMN + Nicotinamide adenine dinucleotide phosphate => FMN + H+ + Nicotinamide adenine dinucleotide phosphate - reduced  (cytosol)
   Genes: YP_536391.1 or YP_536418.1

6. Hydroxymethylglutaryl CoA synthase (ir), EC 2.3.3.10
   Acetoacetyl-CoA + Acetyl-CoA + H2O => Coenzyme A + H+ + Hydroxymethylglutaryl CoA  (cytosol)
   Genes: YP_535418.1

7. Hydroxymethylglutaryl CoA reductase (ir), EC 1.1.1.34
   2 H+ + 2 Nicotinamide adenine dinucleotide phosphate - reduced + Hydroxymethylglutaryl CoA => Coenzyme A + 2 Nicotinamide adenine dinucleotide phosphate + R Mevalonate  (cytosol)
   Genes: YP_535122.1

8. IMP cyclohydrolase, EC 3.5.4.10
   5-Formamido-1-(5-phospho-D-ribosyl)imidazole-4-carboxamide => H2O + IMP  (cytosol)
   Genes: YP_535563.1

9. KDOCT, EC 2.7.7.38
   CTP + 3-Deoxy-D-manno-2-octulosonate => CMP-3-deoxy-D-manno-octulosonate + Diphosphate  (cytosol)

10. Nicotinate phosphoribosyltransferase
   Nicotinate D-ribonucleotide + Diphosphate <=> H+ + Nicotinate + 5-Phospho-alpha-D-ribose 1-diphosphate  (cytosol)
   Genes: YP_536151.1

11. Phosphoglycerate mutase, EC 5.4.2.12
   3-Phospho-D-glycerate <=> D-Glycerate 2-phosphate  (cytosol)
   Genes: YP_535619.1